Path2Models BMID000000142789: Folate biosynthesis
Organism: Streptococcus mutans GS-5
20 reactions and 10 genes.
The model assigns no subsystems; reactions are grouped by the KEGG pathway of their KEGG reaction, so a group may be only a fragment of its pathway. Arrows are two-way because the pipeline did not curate directions.

reaction | equation | compartment | EC | gene rule | PMID
MNXR14999_i: dihydrofolate:NAD+ oxidoreductase | H(+) + NADH(2-) + folate <-> dihydrofolate(2-) + NAD(+) | intracellular | 1.5.1.3 | SMUGS5_04185 | -
MNXR14705_i: 5,6,7,8-tetrahydrofolate:NAD+ oxidoreductase | H(+) + NADH(2-) + dihydrofolate(2-) <-> (6S)-5,6,7,8-tetrahydrofolate + NAD(+) | intracellular | 1.5.1.3 | SMUGS5_04185 | -
MNXR14706_i: 5,6,7,8-tetrahydrofolate:NAD+ oxidoreductase | 2 H(+) + 2 NADH(2-) + folate <-> (6S)-5,6,7,8-tetrahydrofolate + 2 NAD(+) | intracellular | 1.5.1.3 | SMUGS5_04185 | -
MNXR1561_i: 5,6,7,8-tetrahydrofolate:NADP+ oxidoreductase | H(+) + dihydrofolate(2-) + NADPH <-> NADP(+) + (6S)-5,6,7,8-tetrahydrofolate | intracellular | 1.5.1.3 | SMUGS5_04185 | -
MNXR2269_i: dihydrofolate:NADP+ oxidoreductase | H(+) + NADPH + folate <-> dihydrofolate(2-) + NADP(+) | intracellular | 1.5.1.3 | SMUGS5_04185 | -
MNXR32670_i: 7,8-dihydropteroate:L-glutamate ligase (ADP-forming) | H(+) + dihydrofolate(2-) + ADP + phosphate <-> ATP + L-glutamate + 7,8-dihydropteroate | intracellular | 6.3.2.12, 6.3.2.17 | SMUGS5_03720 or SMUGS5_04270 | -
MNXR36005_i: Tetrahydrofolyl-[Glu](n):L-glutamate gamma-ligase (ADP-forming) | Tetrahydrofolyl-[Glu](n) + ATP + L-glutamate <-> Tetrahydrofolyl-[Glu](n) + ADP + phosphate | intracellular | 6.3.2.17 | SMUGS5_03720 or SMUGS5_04270 | -
MNXR55940_i: Tetrahydrofolate:L-glutamate gamma-ligase (ADP-forming) | ATP + (6S)-5,6,7,8-tetrahydrofolate + L-glutamate <-> a tetrahydrofolate-glutamate + ADP + phosphate | intracellular | 6.3.2.17 | SMUGS5_03720 or SMUGS5_04270 | -
MNXR14707_i: 5,6,7,8-tetrahydrofolate:NADP+ oxidoreductase | 2 H(+) + 2 NADPH + folate <-> 2 NADP(+) + (6S)-5,6,7,8-tetrahydrofolate | intracellular | 1.5.1.3 | SMUGS5_04185 | -
MNXR8748_i: 7-aminomethyl-7-carbaguanine:NADP+ oxidoreductase | 3 H(+) + 7-cyano-7-deazaguanine + 2 NADPH <-> 7-ammoniomethyl-7-deazaguanine + 2 NADP(+) | intracellular | 1.7.1.13 | SMUGS5_04045 | -
MNXR55638_i: ATP:2-amino-4-hydroxy-6-hydroxymethyl-7,8-dihydropteridine 6'-pyrophosphotransferase | H(+) + 2-Amino-4-hydroxy-6-hydroxymethyl-7,8-dihydropteridine diphosphate + AMP <-> ATP + 2-amino-6-(hydroxymethyl)-7,8-dihydropteridin-4-ol | intracellular | 2.7.6.3 | SMUGS5_04295 | -
MNXR1567_i: 2-amino-4-hydroxy-6-(D-erythro-1,2,3-trihydroxypropyl)-7,8-dihydropteridine glycolaldehyde-lyase | 7,8-dihydroneopterin <-> glycolaldehyde + 2-amino-6-(hydroxymethyl)-7,8-dihydropteridin-4-ol | intracellular | 4.1.2.25 | SMUGS5_04290 | -
MNXR59148_i: GTP 8,9-hydrolase | H(+) + H2O + GTP <-> Formamidopyrimidine nucleoside triphosphate | intracellular | 3.5.4.16 | SMUGS5_04275 | -
MNXR59764_i: formamidopyrimidine nucleoside triphosphate amidohydrolase | H2O + Formamidopyrimidine nucleoside triphosphate <-> 2 H(+) + formate + triaminopyrimidine triphosphate | intracellular | 3.5.4.16 | SMUGS5_04275 | -
MNXR59765_i: 2,5-Diaminopyrimidine nucleoside triphosphate mutase | H(+) + triaminopyrimidine triphosphate <-> 2,5-Diamino-6-(5'-triphosphoryl-3',4'-trihydroxy-2'-oxopentyl)- amino-4-oxopyrimidine | intracellular | 3.5.4.16 | SMUGS5_04275 | -
MNXR59688_i: 2-Amino-4-hydroxy-6-(erythro-1,2,3-trihydroxypropyl) dihydropteridine triphosphate hydrolase | H(+) + H2O + 7,8-dihydroneopterin 3'-triphosphate(4-) <-> 2,5-Diamino-6-(5'-triphosphoryl-3',4'-trihydroxy-2'-oxopentyl)- amino-4-oxopyrimidine | intracellular | 3.5.4.16 | SMUGS5_04275 | -
MNXR19155_i: 7-carboxy-7-carbaguanine:ammonia ligase (ADP-forming) | H(+) + H2O + 7-cyano-7-deazaguanine + ADP + phosphate <-> NH4(+) + ATP + 7-carboxy-7-deazaguanine | intracellular | 6.3.4.20 | SMUGS5_04060 | -
MNXR61298_i: 6-carboxy-5,6,7,8-tetrahydropterin ammonia-lyase | H(+) + 6-carboxy-5,6,7,8-tetrahydropterin <-> NH4(+) + 7-carboxy-7-deazaguanine | intracellular | 4.3.99.3 | SMUGS5_04050 | -
MNXR4511_i: 2-amino-4-hydroxy-6-(erythro-1,2,3-trihydroxypropyl) dihydropteridine triphosphate lyase | H(+) + triphosphate(4-) + 6-pyruvoyl-5,6,7,8-tetrahydropterin <-> H(+) + 7,8-dihydroneopterin 3'-triphosphate(4-) | intracellular | 4.2.3.12 | SMUGS5_04055 | -
MNXR19140_i: 7,8-dihydroneopterin 3'-triphosphate acetaldehyde-lyase (6-carboxy-5,6,7,8-tetrahydropterin and triphosphate-forming) | H(+) + H2O + 7,8-dihydroneopterin 3'-triphosphate(4-) <-> 2 H(+) + 6-carboxy-5,6,7,8-tetrahydropterin + triphosphate(4-) + acetaldehyde | intracellular | 4.1.2.50 | SMUGS5_04055 | -

Genes: SMUGS5_04185, SMUGS5_03720, SMUGS5_04270, SMUGS5_04295, SMUGS5_04290, SMUGS5_04275, SMUGS5_04055, SMUGS5_04050, SMUGS5_04060, SMUGS5_04045